Fructose and mannose metabolism in Gardnerella vaginalis
Subsystem of 2702.458 (emmamglass/bacterialvaginosis_interactions), a genome-scale metabolic model of Gardnerella vaginalis. It holds 7 reactions and 8 genes.
The model file names no subsystems; reactions are grouped by the subsystem or pathway that their identifiers have in BiGG, VMH, KEGG or MetaCyc, so a group may be only a fragment of its pathway.
Gene identifiers with a prefix, such as ful:C4N20_04100, appear to be sequence matches in KEGG and can belong to other species.

reaction | equation | compartment | EC | gene rule | PMID
rxn33633_c: Mannose-1-Phosphate Guanylyltransferase | D-Mannose1-phosphate + GTP → GDP-mannose + PPi | cytosol | 2.7.7.13 | ful:C4N20_04100 | -
rxn32754_c: D-Mannose 6-phosphate 1,6-phosphomutase | D-Mannose1-phosphate ⇌ D-mannose-6-phosphate | cytosol | 5.4.2.8 | fsl:EJO69_03760 or actz:CWT12_07370 | -
rxn32658_c: ATP:D-fructose 6-phosphotransferase | D-Fructose + ATP ⇌ ADP + H+ + 6-O-phosphonato-beta-D-fructofuranose | cytosol | 2.7.1.1, 2.7.1.4 | gvh:HMPREF9231_0350 | -
rxn31851_c: L-Fuculose-1-Phosphate Lactaldehyde-Lyase | L-Fuculose1-phosphate ⇌ Glycerone-phosphate + L-Lactaldehyde | cytosol | 4.1.2.17 | rpne:NCTC8284_00979 | -
rxn38459_c: D-Fructose 1-phosphate D-glyceraldehyde-3-phosphate-lyase | D-fructose-1-phosphate ⇌ D-Glyceraldehyde + Glycerone-phosphate | cytosol | 4.1.2.13 | gvg:HMPREF0421_20056 | -
rxn02617_c: L-Fuconate hydro-lyase | L-Fuconate → 2-Dehydro-3-deoxy-L-fuconate + H2O | cytosol | 4.2.1.68 | gvg:HMPREF0421_20695 | -
rxn14044_c: L-fucose:NAD+ 1-oxidoreductase | L-Fucose + NAD ⇌ L-Fucono-1,5-lactone + NADH + H+ | cytosol | 1.1.1.122 | gvg:HMPREF0421_20694 | -